One subsystem of 411485.10 (emmamglass/ProbioticsAndWomensHealth), a genome-scale metabolic model of Faecalibacterium prausnitzii M21/2: 16 reactions and 22 genes.
The model file names no subsystems; reactions are grouped by the subsystem or pathway that their identifiers have in BiGG, VMH, KEGG or MetaCyc, so a group may be only a fragment of its pathway.
Identifiers like fpa:FPR_05370 are KEGG genes, often of other species, which seem to stand in for this genome's matching genes.

reaction | equation | compartment | EC | gene rule | PMID
glyceraldehyde ferredoxin oxidoreductase | D-Glyceraldehyde + Oxidizedferredoxin + H2O <=> Glycerate + Reducedferredoxin + 3 H+ | cytosol | 1.2.7.5 | fpa:FPR_05370 | -
ATP:(R)-glycerate 2-phosphotransferase | ATP + Glycerate <=> ADP + H+ + 2-Phospho-D-glycerate | cytosol | 2.7.1.-, 2.7.1.165, 2.7.1.31 | fpa:FPR_20120 | -
Phosphoglucomutase | Ribose 1-phosphate <=> alpha-D-Ribose 5-phosphate | cytosol | 5.4.2.2, 5.4.2.7 | salx:SALLE_v1c03860 or fpa:FPR_21750 or fpa:FPR_17190 or fpa:FPR_27610 | -
Transketolase | D-Xylulose5-phosphate + alpha-D-Ribose 5-phosphate <=> Sedoheptulose7-phosphate + Glyceraldehyde3-phosphate | cytosol | 2.2.1.1 | fpa:FPR_10190 or fpa:FPR_10200 or apv:Apar_0129 | -
D-Fructose 6-phosphate:D-glyceraldehyde-3-phosphate glycolaldehyde transferase | D-Xylulose5-phosphate + D-Erythrose4-phosphate <=> Glyceraldehyde3-phosphate + 6-O-phosphonato-beta-D-fructofuranose | cytosol | 2.2.1.1 | fpa:FPR_10190 or fpa:FPR_10200 or apv:Apar_0129 | -
2-Deoxy-D-Ribose-5-Phosphate Acetaldehyde-Lyase (D-Glyceraldehyde-3-Phosphate-Forming) | deoxyribose-5-phosphate <=> Acetaldehyde + Glyceraldehyde3-phosphate | cytosol | 4.1.2.4 | fpa:FPR_02150 or tid:Thein_0176 | -
2-Dehydro-3-Deoxy-D-Gluconate-6-Phosphate D-Glyceraldehyde-3-Phosphate-Lyase | 2-Keto-3-deoxy-6-phosphogluconate <=> Pyruvate + Glyceraldehyde3-phosphate | cytosol | 4.1.2.-, 4.1.2.14 | fpa:FPR_14560 | -
Ribokinase | D-Ribose + ATP <=> ribose-5-phosphate + ADP + H+ | cytosol | 2.7.1.15 | mbj:KQ51_01759 | -
5-phosphoribose isomerase | ribose-5-phosphate <=> D-Ribulose5-phosphate | cytosol | 5.3.1.6 | fpa:FPR_06030 or sde:Sde_0612 | -
Phosphogluconate Dehydrogenase (Decarboxylating) | 6-Phospho-D-gluconate + NADP <=> NADPH + CO2 + D-Ribulose5-phosphate | cytosol | 1.1.1.351, 1.1.1.44 | mkr:MKOR_00050 | -
Erythrose-4-Phosphate Epimerase | D-Ribulose5-phosphate <=> D-Xylulose5-phosphate | cytosol | 5.1.3.1 | fpa:FPR_17740 | -
5-phosphoribose pyrophosphorylase | ATP + ribose-5-phosphate <=> AMP + H+ + PRPP | cytosol | 2.7.6.1 | fpa:FPR_02180 | -
ATP:2-dehydro-3-deoxy-D-gluconate 6-phosphotransferase | ATP + 2-keto-3-deoxygluconate <=> 2-Dehydro-3-deoxy-D-galactonate 6-phosphate + ADP + H+ | cytosol | 2.7.1.45 | fpa:FPR_31660 or sulz:C1J03_17390 or fpa:FPR_14550 | -
2-Deoxy-D-ribose 1-phosphate 1,5-phosphomutase | deoxyribose-1-phosphate <=> deoxyribose-5-phosphate | cytosol | 5.4.2.7 | fpa:FPR_21750 | -
Deoxyribokinase | deoxyribose-5-phosphate + ADP + H+ <=> Thyminose + ATP | cytosol | 2.7.1.15 | mbj:KQ51_01759 | -
D-Gluconate:Nadp+ 2-Oxidoreductase | GLCN + NADP <=> 2-Dehydro-D-gluconate + NADPH + H+ | cytosol | 1.1.1.215 | halu:HUG12_08345 | -

Genes: fpa:FPR_05370, salx:SALLE_v1c03860, fpa:FPR_21750, fpa:FPR_17190, fpa:FPR_27610, mbj:KQ51_01759, fpa:FPR_06030, sde:Sde_0612, fpa:FPR_31660, sulz:C1J03_17390, fpa:FPR_14550, fpa:FPR_20120, fpa:FPR_10190, fpa:FPR_10200, apv:Apar_0129, fpa:FPR_02180, mkr:MKOR_00050, fpa:FPR_02150, tid:Thein_0176, fpa:FPR_14560, fpa:FPR_17740, halu:HUG12_08345

Subsystem: Pentose phosphate pathway